One subsystem of C_symbiosum (DriesClose/Validation-PaRMMoSaHN), a genome-scale metabolic model of an organism or community that the file does not name: 14 reactions and 3 genes.

- ATP + 2'-Deoxy-5-hydroxymethylcytidine-5'-diphosphate ⇌ ADP + 2'-Deoxy-5-hydroxymethylcytidine-5'-triphosphate in the cytosol. ATP:2'-deoxy-5-hydroxymethylcytidine-5'-diphosphate phosphotransferase (EC 2.7.4.6), encoded by NOEMGP_16245.
- ATP + UDP ⇌ ADP + UTP in the cytosol. ATP:UDP phosphotransferase (EC 2.7.4.6), encoded by NOEMGP_16245.
- ATP + GDP ⇌ ADP + GTP in the cytosol. ATP:GDP phosphotransferase (EC 2.7.4.6), encoded by NOEMGP_16245.
- ATP + NDP ⇌ ADP + NTP in the cytosol. ATP:nucleoside-diphosphate phosphotransferase (EC 2.7.4.6), encoded by NOEMGP_16245.
- H+ + ATP + CMP → ADP + CDP in the cytosol. ATP:CMP phosphotransferase (EC 2.7.4.22, 2.7.4.14, 2.7.4.5), encoded by NOEMGP_01665 or NOEMGP_03265.
- ATP + CDP ⇌ ADP + CTP in the cytosol. ATP:CDP phosphotransferase (EC 2.7.4.6), encoded by NOEMGP_16245.
- ATP + IDP ⇌ ADP + ITP in the cytosol. ATP:IDP phosphotransferase (EC 2.7.4.6), encoded by NOEMGP_16245.
- ATP + dADP ⇌ ADP + dATP in the cytosol. ATP:dADP phosphotransferase (EC 2.7.4.6), encoded by NOEMGP_16245.
- H+ + ATP + dCMP ⇌ ADP + dCDP in the cytosol. ATP:dCMP phosphotransferase (EC 2.7.4.22, 2.7.4.14, 2.7.4.5), encoded by NOEMGP_01665 or NOEMGP_03265.
- ATP + dCDP ⇌ ADP + dCTP in the cytosol. ATP:dCDP phosphotransferase (EC 2.7.4.6), encoded by NOEMGP_16245.
- ATP + dGDP ⇌ ADP + dGTP in the cytosol. ATP:dGDP phosphotransferase (EC 2.7.4.6), encoded by NOEMGP_16245.
- ATP + dTDP ⇌ ADP + TTP in the cytosol. ATP:dTDP phosphotransferase (EC 2.7.4.6), encoded by NOEMGP_16245.
- ATP + dUDP ⇌ ADP + dUTP in the cytosol. ATP:dUDP phosphotransferase (EC 2.7.4.6), encoded by NOEMGP_16245.
- ATP + dIDP ⇌ ADP + dITP in the cytosol. ATP:dIDP phosphotransferase (EC 2.7.4.6), encoded by NOEMGP_16245.

Subsystem: CMP phosphorylation